A KEGG organism pathway
Organism: Ehrlichia ruminantium Gardel (Prokaryotes > Bacteria > Alphaproteobacteria > Ehrlichia)
Derived from the reference map by orthology, which does not show that the pathway is active here.

## Reaction sequence 1
Step 1: D-Fructose 6-phosphate + D-Glyceraldehyde 3-phosphate <=> D-Erythrose 4-phosphate + D-Xylulose 5-phosphate (R01067, EC 2.2.1.1). Catalysed by transketolase: tktA (ERGA_CDS_05780).
Step 2: D-Erythrose 4-phosphate + D-Fructose 6-phosphate <=> Sedoheptulose 7-phosphate + D-Glyceraldehyde 3-phosphate. Sedoheptulose 7-phosphate + D-Glyceraldehyde 3-phosphate <=> D-Erythrose 4-phosphate + D-Fructose 6-phosphate (R08575, EC 2.2.1.2). Catalysed by transaldolase: tal (ERGA_CDS_04690).
Step 3: Sedoheptulose 7-phosphate + D-Glyceraldehyde 3-phosphate <=> D-Ribose 5-phosphate + D-Xylulose 5-phosphate (R01641, EC 2.2.1.1). Catalysed by transketolase: tktA.
Step 4: D-Xylulose 5-phosphate <=> D-Ribulose 5-phosphate. D-Ribulose 5-phosphate <=> D-Xylulose 5-phosphate (R01529, EC 5.1.3.1). Catalysed by ribulose-phosphate 3-epimerase: rpe (ERGA_CDS_00460).
Step 5: D-Ribulose 5-phosphate <=> D-Ribose 5-phosphate. D-Ribose 5-phosphate <=> D-Ribulose 5-phosphate (R01056, EC 5.3.1.6). Catalysed by ribose 5-phosphate isomerase B: rpiB (ERGA_CDS_04200).

## Further reactions
D-Fructose 1,6-bisphosphate <=> D-Glyceraldehyde 3-phosphate. D-Fructose 1,6-bisphosphate <=> Glycerone phosphate + D-Glyceraldehyde 3-phosphate (R01068, EC 4.1.2.13). Catalysed by fructose-bisphosphate aldolase, class I: fbaB (ERGA_CDS_00560).
D-Ribose 5-phosphate <=> 5-Phospho-alpha-D-ribose 1-diphosphate. ATP + D-Ribose 5-phosphate <=> AMP + 5-Phospho-alpha-D-ribose 1-diphosphate (R01049, EC 2.7.6.1). Catalysed by ribose-phosphate pyrophosphokinase: prs (ERGA_CDS_08250).
D-Fructose 1,6-bisphosphate => D-Fructose 6-phosphate. D-Fructose 1,6-bisphosphate + H2O <=> D-Fructose 6-phosphate + Orthophosphate (R00762, EC 3.1.3.11). Catalysed by fructose-1,6-bisphosphatase II: ERGA_CDS_06690.

## Compounds on the reference map, across all species
Pyruvate; D-Glucose; D-Fructose 6-phosphate; D-Ribose 5-phosphate; D-Glyceraldehyde 3-phosphate; 5-Phospho-alpha-D-ribose 1-diphosphate; D-Ribose; 3-Phospho-D-glycerate; D-Glucono-1,5-lactone; D-Ribulose 5-phosphate; 2-Dehydro-3-deoxy-D-gluconate; beta-D-Glucose; D-Xylulose 5-phosphate; D-Gluconic acid; D-Glycerate; D-Erythrose 4-phosphate; 6-Phospho-D-gluconate; D-Fructose 1,6-bisphosphate; D-Glyceraldehyde; alpha-D-Ribose 1-phosphate; 2-Phospho-D-glycerate; alpha-D-Glucose 6-phosphate; 2-Deoxy-D-ribose 1-phosphate; 2-Deoxy-D-ribose 5-phosphate; D-Ribose 1,5-bisphosphate; beta-D-Glucose 6-phosphate; D-Ribulose 1,5-bisphosphate; 6-Phospho-2-dehydro-D-gluconate; D-Glucono-1,5-lactone 6-phosphate; Deoxyribose; Sedoheptulose; 2-Amino-2-deoxy-D-gluconate; 2-Dehydro-3-deoxy-6-phospho-D-gluconate; Sedoheptulose 7-phosphate; D-arabino-Hex-3-ulose 6-phosphate; 2-Keto-D-gluconic acid; D-Glucosaminate-6-phosphate

The pathway described above: Pentose phosphate pathway - Ehrlichia ruminantium Gardel
KEGG pathway erg00030
Class: Metabolism > Carbohydrate metabolism

The pentose phosphate pathway is a process of glucose turnover that produces NADPH as reducing equivalents and pentoses as essential parts of nucleotides. There are two different phases in the pathway. One is irreversible oxidative phase in which glucose-6P is converted to ribulose-5P by oxidative decarboxylation, and NADPH is generated. The other is reversible non-oxidative phase in which phosphorylated sugars are interconverted to generate xylulose-5P, ribulose-5P, and ribose-5P. Phosphoribosyl pyrophosphate (PRPP) formed from ribose-5P is an activated compound used in the biosynthesis of histidine and purine/pyrimidine nucleotides. This pathway map also shows the Entner-Doudoroff pathway where 6-P-gluconate is dehydrated and then cleaved into pyruvate and glyceraldehyde-3P.

## Modules complete in this genome
PRPP biosynthesis, ribose-5P => PRPP (M00005)
Pentose phosphate pathway, non-oxidative phase, fructose-6P => ribose-5P (M00007)

## Related pathways
Glycolysis / Gluconeogenesis; Purine metabolism; Pyrimidine metabolism; Glyoxylate and dicarboxylate metabolism; Vitamin B6 metabolism
